De Novo Triacylglycerol Biosynthesis TG(22:1(13Z)/16:0/24:1(15Z)) (SMP0023428, PW024303)

Organism: Homo sapiens
Category: Metabolic

Summary
A triglyceride (TG, triacylglycerol, TAG, or triacylglyceride) is an ester derived from glycerol and three fatty acids. Triglycerides are the main constituents of body fat in humans and other animals, as well as vegetable fat. They are also present in the blood to enable the bidirectional transference of adipose fat and blood glucose from the liver, and are a major component of human skin oils. (Wikipedia) De novo biosynthesis of triglycerides is also known as the phosphatidic acid pathway, and it is mainly associated with the liver and adipose tissue. All membrane-localized enzymes are coloured dark green in the image. First, dihydroxyacetone phosphate (or glycerone phosphate) from glycolysis is used by the cytosolic enzyme glycerol-3-phosphate dehydrogenase [NAD(+)] to synthesize sn-glycerol 3-phosphate. Second, the mitochondrial outer membrane enzyme glycerol-3-phosphate acyltransferase esterifies an acyl-group to the sn-1 position of sn-glycerol 3-phosphate to form 1-acyl-sn-glycerol 3-phosphate (lysophosphatidic acid or LPA). The next three steps are localized to the endoplasmic reticulum membrane. The enzyme 1-acyl-sn-glycerol-3-phosphate acyltransferase converts LPA into phosphatidic acid (1,2-diacyl-sn-glycerol 3-phosphate) by esterifying an acyl-group to the sn-2 position of the glycerol backbone. Next, magnesium-dependent phosphatidate phosphatase catalyzes the conversion of phosphatidic acid into diacylglycerol. Last, the enzyme diacylglycerol O-acyltransferase synthesizes triacylglycerol from diacylglycerol and a fatty acyl-CoA.

Proteins
Glycerol-3-phosphate acyltransferase 1, mitochondrial (GPAM, Q9HCL2); Glycerol-3-phosphate dehydrogenase [NAD(+)], cytoplasmic (GPD1, P21695); 1-acyl-sn-glycerol-3-phosphate acyltransferase alpha (AGPAT1, Q99943); Diacylglycerol O-acyltransferase 1 (DGAT1, O75907); Phosphatidate phosphatase LPIN1 (LPIN1, Q14693)

Metabolites
Coenzyme A; DG(22:1(13Z)/16:0/0:0); Dihydroxyacetone phosphate; Erucoyl-CoA; Glycerol 3-phosphate; Hydrogen Ion; LPA(22:1(13Z)/0:0); NAD; NADH; Nervonoyl-CoA; PA(22:1(13Z)/16:0); Palmityl-CoA; Phosphate; TG(22:1(13Z)/16:0/24:1(15Z)); Water

Reactions and transport
1. NADH + Dihydroxyacetone phosphate + Hydrogen Ion => NAD + Glycerol 3-phosphate; enzyme: Glycerol-3-phosphate dehydrogenase [NAD(+)], cytoplasmic (GPD1)
2. Glycerol 3-phosphate + Erucoyl-CoA => Coenzyme A + LPA(22:1(13Z)/0:0); enzyme: Glycerol-3-phosphate acyltransferase 1, mitochondrial (GPAM)
3. LPA(22:1(13Z)/0:0) + Palmityl-CoA => Coenzyme A + PA(22:1(13Z)/16:0); enzyme: 1-acyl-sn-glycerol-3-phosphate acyltransferase alpha (AGPAT1)
4. PA(22:1(13Z)/16:0) + Water => DG(22:1(13Z)/16:0/0:0) + Phosphate; enzyme: Phosphatidate phosphatase LPIN1 (LPIN1)
5. Nervonoyl-CoA + DG(22:1(13Z)/16:0/0:0) => Coenzyme A + TG(22:1(13Z)/16:0/24:1(15Z)); enzyme: Diacylglycerol O-acyltransferase 1 (DGAT1)

Linked pathways
Glycolysis via Dihydroxyacetone phosphate

References
PMID 18238778, PMID 21873652, PMID 16214399, PMID 8944226, PMID 24549054, PMID 7772607, PMID 14702039, PMID 17974005